Steroid degradation - Rhodococcus sp. p52
KEGG pathway rhq00984
Organism: Rhodococcus sp. p52 (Prokaryotes > Bacteria > Actinomycetota > Rhodococcus)
The steps and any description are KEGG's general ones. This genome's genes are matched to them by orthology.
Only part of this genome's gene assignments is listed here.
Class: Metabolism > Xenobiotics biodegradation and metabolism

## Reactions
  Cholesterol => Cholest-4-en-3-one. Cholesterol + Oxygen <=> Cholest-4-en-3-one + Hydrogen peroxide (R01459, EC 1.1.3.6). Catalysed by cholesterol oxidase: IM25_08215, IM25_09410, IM25_09980, IM25_22540.
  Cholest-4-en-3-one => Delta4-Dafachronic acid. Cholest-4-en-3-one + 6 Reduced ferredoxin + 6 H+ + 3 Oxygen <=> Delta4-Dafachronic acid + 6 Oxidized ferredoxin + 4 H2O (R11357, EC 1.14.15.29). Catalysed by cholest-4-en-3-one 26-monooxygenase: IM25_09115, IM25_09940.
  Androstenedione => Androsta-1,4-diene-3,17-dione. Androstenedione + Acceptor <=> Androsta-1,4-diene-3,17-dione + Reduced acceptor (R09884, EC 1.3.99.4). Catalysed by 3-oxosteroid 1-dehydrogenase: IM25_02475, IM25_02510, IM25_08860.
  Androsta-1,4-diene-3,17-dione => 9alpha-Hydroxyandrosta-1,4-diene-3,17-dione. Androsta-1,4-diene-3,17-dione + 2 Reduced ferredoxin + 2 H+ + Oxygen <=> 9alpha-Hydroxyandrosta-1,4-diene-3,17-dione + 2 Oxidized ferredoxin + H2O (R09860, EC 1.14.15.30). Catalysed by 3-ketosteroid 9alpha-monooxygenase subunit A: IM25_02790, IM25_08870; 3-ketosteroid 9alpha-monooxygenase subunit B: IM25_00690.
  3-Hydroxy-9,10-secoandrosta-1,3,5(10)-triene-9,17-dione => 3,4-Dihydroxy-9,10-secoandrosta-1,3,5(10)-triene-9,17-dione. 3-Hydroxy-9,10-secoandrosta-1,3,5(10)-triene-9,17-dione + Reduced FMN + Oxygen <=> 3,4-Dihydroxy-9,10-secoandrosta-1,3,5(10)-triene-9,17-dione + FMN + H2O (R09819, EC 1.14.14.12). Catalysed by 3-hydroxy-9,10-secoandrosta-1,3,5(10)-triene-9,17-dione monooxygenase: IM25_02760, IM25_08875.
  3,4-Dihydroxy-9,10-secoandrosta-1,3,5(10)-triene-9,17-dione => 3-Hydroxy-5,9,17-trioxo-4,5:9,10-disecoandrosta-1(10),2-dien-4-oate. 3,4-Dihydroxy-9,10-secoandrosta-1,3,5(10)-triene-9,17-dione + Oxygen <=> 3-Hydroxy-5,9,17-trioxo-4,5:9,10-disecoandrosta-1(10),2-dien-4-oate (R04597, EC 1.13.11.25). Catalysed by 3,4-dihydroxy-9,10-secoandrosta-1,3,5(10)-triene-9,17-dione 4,5-dioxygenase: IM25_02765, IM25_08885.
  3-Hydroxy-5,9,17-trioxo-4,5:9,10-disecoandrosta-1(10),2-dien-4-oate => 3-[(3aS,4S,7aS)-7a-Methyl-1,5-dioxo-octahydro-1H-inden-4-yl]propanoate. 3-Hydroxy-5,9,17-trioxo-4,5:9,10-disecoandrosta-1(10),2-dien-4-oate + H2O <=> 3-[(3aS,4S,7aS)-7a-Methyl-1,5-dioxo-octahydro-1H-inden-4-yl]propanoate + (2Z,4Z)-2-Hydroxyhexa-2,4-dienoate (R09883, EC 3.7.1.17). Catalysed by 4,5:9,10-diseco-3-hydroxy-5,9,17-trioxoandrosta-1(10),2-diene-4-oate hydrolase: IM25_08880.
  3-[(3aS,4S,7aS)-7a-Methyl-1,5-dioxo-octahydro-1H-inden-4-yl]propanoate => 3-[(3aS,4S,7aS)-7a-Methyl-1,5-dioxo-octahydro-1H-inden-4-yl]propanoyl-CoA. ATP + 3-[(3aS,4S,7aS)-7a-Methyl-1,5-dioxo-octahydro-1H-inden-4-yl]propanoate + CoA <=> AMP + Diphosphate + 3-[(3aS,4S,7aS)-7a-Methyl-1,5-dioxo-octahydro-1H-inden-4-yl]propanoyl-CoA (R10769, EC 6.2.1.41). Catalysed by HIP---CoA ligase: IM25_08980.
  3-[(3aS,4S,5R,7aS)-5-Hydroxy-7a-methyl-1-oxooctahydro-1H-inden-4-yl]-3-oxopropanoyl-CoA => Acetyl-CoA + (3aS,4S,5R,7aS)-5-Hydroxy-7a-methyl-1-oxooctahydro-1H-indene-4-carboxyl-CoA. 3-[(3aS,4S,5R,7aS)-5-Hydroxy-7a-methyl-1-oxooctahydro-1H-inden-4-yl]-3-oxopropanoyl-CoA + CoA <=> (3aS,4S,5R,7aS)-5-Hydroxy-7a-methyl-1-oxooctahydro-1H-indene-4-carboxyl-CoA + Acetyl-CoA (R13479, EC 2.3.1.16). Catalysed by acetyl-CoA acyltransferase: IM25_05505, IM25_07250, IM25_09000, IM25_09110, IM25_14575.
  9-Carboxy-6-methyl-3,7-dioxononanoyl-CoA => Acetyl-CoA + 7-Carboxy-4-methyl-5-oxoheptanoyl-CoA. 9-Carboxy-6-methyl-3,7-dioxononanoyl-CoA + CoA <=> 7-Carboxy-4-methyl-5-oxoheptanoyl-CoA + Acetyl-CoA (R13483, EC 2.3.1.16). Catalysed by acetyl-CoA acyltransferase: IM25_05505, IM25_07250, IM25_09000, IM25_09110, IM25_14575.
  Delta4-Dafachronic acid => (25S)-3-Oxocholest-4-en-26-oyl-CoA. ATP + Delta4-Dafachronic acid + CoA <=> AMP + Diphosphate + (25S)-3-Oxocholest-4-en-26-oyl-CoA (R10770, EC 6.2.1.42). Catalysed by 3-oxocholest-4-en-26-oate---CoA ligase: IM25_09185.
  (25R)-3-Oxocholest-4-en-26-oate => (25R)-3-Oxocholest-4-en-26-oyl-CoA. (25R)-3-Oxocholest-4-en-26-oate + ATP + CoA <=> (25R)-3-Oxocholest-4-en-26-oyl-CoA + AMP + Diphosphate (R13461, EC 6.2.1.42). Catalysed by 3-oxocholest-4-en-26-oate---CoA ligase: IM25_09185.
  (25R)-3-Oxocholest-4-en-26-oyl-CoA <=> (25S)-3-Oxocholest-4-en-26-oyl-CoA (R13462, EC 5.1.99.4). Catalysed by alpha-methylacyl-CoA racemase: IM25_02080, IM25_04355.
  5alpha-Androstane-3,17-dione => Androstenedione. 5alpha-Androstane-3,17-dione + Acceptor <=> Androstenedione + Reduced acceptor (R01834, EC 1.3.99.5). Catalysed by 3-oxo-5alpha-steroid 4-dehydrogenase: IM25_09985.
  5-Androstene-3,17-dione <=> Androstenedione (R09955, EC 5.3.3.1). Catalysed by steroid Delta-isomerase: IM25_02490, IM25_06195, IM25_09145.
  3,24-Dioxocholest-4-en-26-oyl-CoA => Propanoyl-CoA + 3-Oxochol-4-en-24-oyl-CoA. 3,24-Dioxocholest-4-en-26-oyl-CoA + CoA <=> 3-Oxochol-4-en-24-oyl-CoA + Propanoyl-CoA (R13467, EC 2.3.1.16). Catalysed by acetyl-CoA acyltransferase: IM25_05505, IM25_07250, IM25_09000, IM25_09110, IM25_14575.
  3,22-Dioxochol-4-en-24-oyl-CoA => Acetyl-CoA + 3-Oxopregnene-20-carboxyl-CoA. 3,22-Dioxochol-4-en-24-oyl-CoA + CoA <=> 3-Oxopregnene-20-carboxyl-CoA + Acetyl-CoA (R13471, EC 2.3.1.16). Catalysed by acetyl-CoA acyltransferase: IM25_05505, IM25_07250, IM25_09000, IM25_09110, IM25_14575.
  3-Oxopregnene-20-carboxyl-CoA => 3-Oxo-4,17-pregnadiene-20-carboxyl-CoA. 3-Oxopregnene-20-carboxyl-CoA + Acceptor <=> 3-Oxo-4,17-pregnadiene-20-carboxyl-CoA + Reduced acceptor (R13472). Catalysed by 3-oxo-4-pregnene-20-carboxyl-CoA dehydrogenase alpha subunit: IM25_08795.
  3-Oxo-4,17-pregnadiene-20-carboxyl-CoA => 17-Hydroxy-3-oxo-4-pregnene-20-carboxyl-CoA. 3-Oxo-4,17-pregnadiene-20-carboxyl-CoA + H2O <=> 17-Hydroxy-3-oxo-4-pregnene-20-carboxyl-CoA (R13473, EC 4.2.1.-). Catalysed by 3-oxo-4,17-pregnadiene-20-carboxyl-CoA hydratase beta subunit: IM25_08810, IM25_09075.
